AGORA2 Enterococcus faecium 7430166 3: Thiamine metabolism
Organism: Enterococcus faecium 7430166 3
5 reactions and 6 genes.

- 4-Amino-5-hydroxymethyl-2-methylpyrimidine + ATP → 4-Amino-2-methyl-5-phosphomethylpyrimidine + ADP + H+ in the cytosol. hydroxymethylpyrimidine kinase (ATP) (EC 2.7.1.49), encoded by SEO_RS11820. MetaNetX MNXR2985.
- 4-Amino-2-methyl-5-phosphomethylpyrimidine + ATP → 2-Methyl-4-amino-5-hydroxymethylpyrimidine diphosphate + ADP in the cytosol. phosphomethylpyrimidine kinase (EC 2.7.4.7), encoded by 1157424.3.1788_18.peg. MetaNetX MNXR69768.
- Adenylyl-[ThiS protein] + S-sulfanylcysteine-[IscS protein] + NADPH ⇌ AMP + HS-[IscS protein] + NADP+ + Thiocarboxy-[ThiS protein] in the cytosol. tRNA uracil 4-sulfurtransferase, encoded by 1157424.3.799_15.peg.
- ATP + L-cysteine + 1-deoxy-D-xylulose 5-phosphate + L-tyrosine → 4-Hydroxy-benzyl alcohol + 4-Methyl-5-(2-phosphoethyl)-thiazole + L-alanine + AMP + CO2 + H2O + H+ + Diphosphate in the cytosol. thiazole phosphate synthesis, encoded by unknown genes and (SEO_RS07150 or SEO_RS13955) and unknown genes. MetaNetX MNXR69971.
- ATP + Thiamin → AMP + H+ + Thiamine diphosphate in the cytosol. Thiamin Pyrophosphokinase (Ec 2.7.6.2), encoded by SEO_RS15055. KEGG R00619; MetaNetX MNXR104886.